Pathway: Phenylalanine metabolism - Brucella suis bv. 2 PT09172
KEGG pathway bsuv00360
Organism: Brucella suis bv. 2 PT09172 (Prokaryotes > Bacteria > Alphaproteobacteria > Brucella)
Projected from a reference pathway through KEGG orthologs, so not all of it need apply to this organism.
Class: Metabolism > Amino acid metabolism

Reactions:
  trans-Cinnamate => cis-3-(3-Carboxyethenyl)-3,5-cyclohexadiene-1,2-diol. trans-Cinnamate + Oxygen + NADH + H+ <=> cis-3-(3-Carboxyethenyl)-3,5-cyclohexadiene-1,2-diol + NAD+ (R06783, EC 1.14.12.19). Catalysed by 3-phenylpropionate/trans-cinnamate dioxygenase ferredoxin reductase component: BSPT2_II0670.
  5-Carboxy-2-pentenoyl-CoA => (3S)-3-Hydroxyadipyl-CoA. 5-Carboxy-2-pentenoyl-CoA + H2O <=> (3S)-3-Hydroxyadipyl-CoA (R06942, EC 4.2.1.17). Catalysed by enoyl-CoA hydratase: BSPT2_I1985, BSPT2_II0184, BSPT2_II1042.
  (3S)-3-Hydroxyadipyl-CoA => 3-Oxoadipyl-CoA. (3S)-3-Hydroxyadipyl-CoA + NAD+ <=> 3-Oxoadipyl-CoA + NADH + H+ (R06941, EC 1.1.1.157). Catalysed by 3-hydroxybutyryl-CoA dehydrogenase: hbd (BSPT2_I1770), BSPT2_II0185, BSPT2_II1041.
  Phenylpropanoate => cis-3-(Carboxy-ethyl)-3,5-cyclo-hexadiene-1,2-diol. Phenylpropanoate + Oxygen + NADH + H+ <=> cis-3-(Carboxy-ethyl)-3,5-cyclo-hexadiene-1,2-diol + NAD+ (R06782, EC 1.14.12.19). Catalysed by 3-phenylpropionate/trans-cinnamate dioxygenase ferredoxin reductase component: BSPT2_II0670.
  Phenylpyruvate <=> L-Phenylalanine. L-Phenylalanine + 2-Oxoglutarate <=> Phenylpyruvate + L-Glutamate (R00694, EC 2.6.1.1, 2.6.1.9). Catalysed by aspartate aminotransferase: BSPT2_I1511; histidinol-phosphate aminotransferase: hisC (BSPT2_I1069), hisC (BSPT2_I1788).
  D-Phenylalanine => Phenylpyruvate. D-Phenylalanine + H2O + Quinone <=> Phenylpyruvate + Ammonia + Hydroquinone (R01374, EC 1.4.5.1). Catalysed by D-amino-acid dehydrogenase: BSPT2_II0869.
  D-Phenylalanine <=> Phenylpyruvate. D-Phenylalanine + 2-Oxoglutarate <=> Phenylpyruvate + D-Glutamate (R01582, EC 2.6.1.21). Catalysed by D-alanine transaminase: BSPT2_II0880.
  2-Phenylacetamide => Phenylacetic acid. 2-Phenylacetamide + H2O <=> Phenylacetic acid + Ammonia (R02540, EC 3.5.1.4). Catalysed by amidase: BSPT2_II0064, BSPT2_II1058.
